One subsystem of model (SysBioChalmers/EnzymeConstrained_humanModels), a genome-scale metabolic model of Homo sapiens: 91 reactions and 71 genes.

1. HMR_0448, EC 2.7.1.30
   ATP + glycerol => ADP + H+ + sn-glycerol-3-phosphate  (mitochondria)
   Genes: GK5 or GK
   Evidence: PMID 6316940

2. HMR_0579, EC 2.3.1.15
   acyl-CoA-CL pool + sn-glycerol-3-phosphate => 1-acylglycerol-3P-CL pool + CoA  (mitochondria)
   Genes: GPAM or GPAT3 or GPAT4
   Evidence: PMID 12573444, 17170135, 17389595

3. HMR_0580, EC 2.3.1.51
   1-acylglycerol-3P-CL pool + acyl-CoA-CL pool => CoA + phosphatidate-CL pool  (mitochondria)
   Genes: ABHD5 or AGPAT4 or MBOAT2 or AGPAT5 or AGPAT3 or AGPAT2 or MBOAT1 or LCLAT1 or AGPAT1
   Evidence: PMID 16620771

4. HMR_0581, EC 2.7.7.41
   CTP + H+ + phosphatidate-CL pool => CDP-diacylglycerol-CL pool + PPi  (mitochondria)
   Genes: CDS2 or CDS1
   Evidence: PMID 1330695, 9115637

5. CDP-Diacylglycerol-Glycerol-3-Phosphate 3-Phosphatidyltransferase, EC 2.7.8.5
   CDP-diacylglycerol-CL pool + sn-glycerol-3-phosphate => CMP + PGP-CL pool  (mitochondria)
   Genes: PGS1
   Evidence: PMID 10799718, 12531542, 566612

6. HMR_0584, EC 3.1.3.27
   H2O + PGP-CL pool => PG-CL pool + Pi  (mitochondria)
   Evidence: PMID 10799718, 12531542, 566612

7. CDP-Diacylglycerol:Phosphatidylglycerol 3-Phosphatidyltransferase, EC 2.7.8.-
   CDP-diacylglycerol-CL pool + PG-CL pool => CL pool + CMP  (mitochondria)
   Genes: CRLS1
   Evidence: PMID 10799718, 12531542, 1550861, 566612, 7833797

8. HMR_0450, EC 2.7.1.30
   ATP + glycerol => ADP + H+ + sn-glycerol-3-phosphate  (cytosol)
   Genes: GK5 or GK
   Evidence: PMID 15845384, 6316940

9. HMR_0483, EC 1.1.5.3
   sn-glycerol-3-phosphate [cytosol] + ubiquinone [mitochondria] => DHAP [cytosol] + ubiquinol [mitochondria]
   Genes: GPD2
   Evidence: PMID 11955283, 2115809, 2923620, 3338458, 340460, 8401296, 8549872, 8579375, 9171333, 9244403, 9559543

10. HMR_0479, EC 1.1.1.8
   DHAP + H+ + NADH => NAD+ + sn-glycerol-3-phosphate  (cytosol)
   Genes: GPD1L
   Evidence: PMID 17045662, 7772607

11. HMR_0482, EC 1.1.5.3
   FAD + sn-glycerol-3-phosphate => DHAP + FADH2  (cytosol)
   Genes: GPD2

12. Phosphatidyl-CMP: Glycerophosphate Phosphatidyltransferase, EC 2.7.8.11
   CDP-diacylglycerol-LD-PI pool + sn-glycerol-3-phosphate => CMP + H+ + PGP-CL pool  (cytosol)
   Genes: PGS1
   Evidence: PMID 10799718

13. Phosphatidylglycerol Phosphate Phosphatase (Homo Sapiens), EC 3.1.3.27
   H2O + PGP-CL pool => Pi + PG-CL pool  (cytosol)
   Genes: PTPMT1
   Evidence: PMID 10799718

14. Cardiolipin Synthase (Homo Sapiens), EC 2.3.1.21
   CDP-diacylglycerol-LD-PI pool + PG-CL pool => CL pool + CMP + H+  (cytosol)
   Genes: CRLS1
   Evidence: PMID 10799718

15. HMR_0481, EC 1.1.1.8
   DHAP + H+ + NADH => NAD+ + sn-glycerol-3-phosphate  (peroxisome)
   Genes: GPD1L
   Evidence: PMID 17045662, 7772607

16. HMR_0589, EC 2.3.1.51
   1-acylglycerol-3P-LD-PC pool + acyl-CoA-LD-PC pool => CoA + phosphatidate-LD-PC pool  (cytosol)
   Genes: ABHD5 or AGPAT4 or MBOAT2 or AGPAT5 or AGPAT3 or AGPAT2 or MBOAT1 or LCLAT1 or AGPAT1
   Evidence: PMID 16620771

17. Phosphatidate Phosphatase, EC 3.1.3.4
   H2O + phosphatidate-LD-PC pool => 1,2-diacylglycerol-LD-PC pool + Pi  (cytosol)
   Genes: PLPP1 or LPIN2 or PLPPR2 or LPIN3 or LPIN1 or PLPP5 or PLPP4
   Evidence: PMID 8403799, 9370313

18. Diacylglycerol Cholinephosphotransferase, EC 2.7.8.2
   1,2-diacylglycerol-LD-PC pool + CDP-choline + H+ => CMP + PC-LD pool  (cytosol)
   Genes: CHPT1 or CEPT1
   Evidence: PMID 3029085, 6295501

19. HMR_0623, EC 2.7.8.29
   PC-LD pool + serine => choline + PS-LD pool  (cytosol)
   Genes: PTDSS1
   Evidence: PMID 10718344, 10600531

20. HMR_0636, EC 2.7.1.32
   ATP + choline => ADP + H+ + phosphocholine  (cytosol)
   Genes: CHKB or CHKA
   Evidence: PMID 11964179, 1618328, 199433, 9370318

21. HMR_0638, EC 2.7.7.15
   CTP + H+ + phosphocholine => CDP-choline + PPi  (cytosol)
   Genes: PCYT1A
   Evidence: PMID 10480912, 2557076, 8385107, 9593753

22. HMR_0468, EC 2.7.8.2
   1,2-diacylglycerol-bile-PC pool + CDP-choline + H+ => bile-PC pool + CMP  (cytosol)
   Genes: CHPT1 or CEPT1
   Evidence: PMID 3029085, 6295501

23. HMR_0627, EC 4.1.1.65
   H+ + PS-LD pool => CO2 + PE-LD pool  (cytosol)
   Genes: PISD

24. HMR_0622, EC 2.7.8.29
   PE-LD pool + serine => ethanolamine + PS-LD pool  (cytosol)
   Genes: PTDSS2
   Evidence: PMID 15052332

25. HMR_0648, EC 2.7.1.82
   ATP + ethanolamine => ADP + ethanolamine-phosphate + H+  (cytosol)
   Genes: CHKB or CHKA or ETNK1
   Evidence: PMID 216713, 9370318

26. HMR_0651, EC 2.7.7.14
   CTP + ethanolamine-phosphate + H+ => CDP-ethanolamine + PPi  (cytosol)
   Genes: PCYT2
   Evidence: PMID 8385107

27. Ethanolaminephosphotransferase, EC 2.7.8.1
   1,2-diacylglycerol-LD-PE pool + CDP-ethanolamine => CMP + PE-LD pool  (cytosol)
   Genes: CEPT1 or SELENOI
   Evidence: PMID 17132865

28. Phospholipase D, EC 3.1.4.4
   H2O + PE-LD pool => ethanolamine + phosphatidate-LD-PE pool  (cytosol)
   Genes: PLD1 or PLD3 or PLD2
   Evidence: PMID 1869526

29. Phosphatidate Phosphatase, EC 3.1.3.4
   H2O + phosphatidate-LD-PE pool => 1,2-diacylglycerol-LD-PE pool + Pi  (cytosol)
   Genes: PLPP1 or LPIN2 or PLPPR2 or LPIN3 or LPIN1 or PLPP5 or PLPP4
   Evidence: PMID 8403799, 9370313

30. HMR_0643, EC 3.1.1.4
   H2O + PE-LD pool => 1-acyl-PE pool + fatty acid-LD-PE pool  (cytosol)
   Genes: PLA2G4C or PLA2G12A or PLAAT3 or PLA2G6 or PLA2G4B

31. HMR_0644, EC 2.3.1.23
   1-acyl-PE pool + acyl-CoA-LD-PE pool => CoA + PE-LD pool  (cytosol)
   Genes: LPCAT2 or LPCAT3 or LPCAT1 or LPCAT4

32. S-Adenosyl-L-Methionine:Phosphatidylethanolamine N-Methyltransferase, EC 2.1.1.17
   PE-LD pool + SAM => PE-NME-LD pool + SAH  (cytosol)
   Genes: PEMT

33. S-Adenosyl-L-Methionine:Phosphatidyl-N-Methylethanolamine N-Methyltransferase, EC 2.1.1.17
   PE-NME-LD pool + SAM => H+ + PPE-NME2-LD pool + SAH  (cytosol)
   Genes: PEMT
   Evidence: PMID 12431977

34. S-Adenosyl-L-Methionine:Phosphatidyl-N-Dimethylethanolamine N-Methyltransferase, EC 2.1.1.17
   H+ + PPE-NME2-LD pool + SAM => PC-LD pool + SAH  (cytosol)
   Genes: PEMT
   Evidence: PMID 12431977

35. Phospholipase D, EC 3.1.4.4
   H2O + PC-LD pool => choline + phosphatidate-LD-PC pool  (cytosol)
   Genes: PLD1 or PLD3 or PLD2 or PLD6
   Evidence: PMID 10425394, 10818442, 1869526

36. HMR_0630, EC 3.1.1.4
   H2O + PC-LD pool => 2-lysolecithin pool + fatty acid-LD-PC pool  (cytosol)
   Genes: PLA2G4C or PLA2G12A or PLAAT3 or PLA2G6 or PLA2G4B
   Evidence: PMID 11275266, 14744027, 7356635

37. HMR_0632, EC 2.3.1.23
   2-lysolecithin pool + acyl-CoA-LD-PC pool => CoA + PC-LD pool  (cytosol)
   Genes: LPCAT2 or LPCAT3 or LPCAT1 or LPCAT4

38. Phosphatidylcholine:Sterol O-Acyltransferase, EC 2.3.1.43
   cholesterol + PC-LD pool => 2-lysolecithin pool + cholesterol-ester pool  (cytosol)
   Genes: LCAT
   Evidence: PMID 4335615, 4340992, 9829992

39. HMR_0633, EC 3.1.1.5
   2-lysolecithin pool + H2O => fatty acid-LD-PC pool + sn-glycerol-3-PC  (cytosol)
   Genes: LYPLA2 or PNPLA6 or PLA2G15 or LYPLA1 or PNPLA8 or CLCF1

40. HMR_0635, EC 3.1.4.2
   H2O + sn-glycerol-3-PC => choline + H+ + sn-glycerol-3-phosphate  (cytosol)
   Genes: GPCPD1

41. Glycerophosphocholine Phosphodiesterase, EC 3.1.4.2
   H2O + sn-glycerol-3-PC => choline + H+ + Glycerol 2-Phosphate  (cytosol)
   Genes: GPCPD1
   Evidence: PMID 182119, 3829393

42. HMR_0645, EC 3.1.1.5
   1-acyl-PE pool + H+ + H2O => fatty acid-LD-PE pool + sn-glycerol-3-PE  (cytosol)
   Genes: LYPLA2 or PNPLA6 or PLA2G15 or LYPLA1 or PNPLA8 or CLCF1

43. HMR_0646, EC 3.1.4.2
   H2O + sn-glycerol-3-PE => ethanolamine + H+ + sn-glycerol-3-phosphate  (cytosol)
   Genes: GPCPD1

44. HMR_0615, EC 2.7.8.1
   1,2-diacylglycerol-LD-PS pool + CDP-ethanolamine => CMP + H+ + PE-PS-LD pool  (cytosol)
   Genes: CEPT1 or SELENOI
   Evidence: PMID 17132865

45. HMR_0616, EC 4.1.1.65
   CO2 + PE-PS-LD pool => PS-LD pool  (cytosol)
   Genes: PISD
   Evidence: PMID 15052332, 6859873, 9211308

46. HMR_0660, EC 3.1.4.4
   H2O + PS-LD pool => phosphatidate-LD-PS pool + serine  (cytosol)
   Genes: PLD1 or PLD3 or PLD2
   Evidence: PMID 11182251

47. HMR_0599, EC 3.1.3.4
   H2O + phosphatidate-LD-PS pool => 1,2-diacylglycerol-LD-PS pool + Pi  (cytosol)
   Genes: PLPP1 or LPIN2 or PLPPR2 or LPIN3 or LPIN1 or PLPP5 or PLPP4
   Evidence: PMID 8403799, 9370313

48. HMR_0590, EC 2.3.1.51
   1-acylglycerol-3P-LD-PE pool + acyl-CoA-LD-PE pool => CoA + phosphatidate-LD-PE pool  (cytosol)
   Genes: ABHD5 or AGPAT4 or MBOAT2 or AGPAT5 or AGPAT3 or AGPAT2 or MBOAT1 or LCLAT1 or AGPAT1
   Evidence: PMID 16620771

49. HMR_0591, EC 2.3.1.51
   1-acylglycerol-3P-LD-PS pool + acyl-CoA-LD-PS pool => CoA + phosphatidate-LD-PS pool  (cytosol)
   Genes: ABHD5 or AGPAT4 or MBOAT2 or AGPAT5 or AGPAT3 or AGPAT2 or MBOAT1 or LCLAT1 or AGPAT1
   Evidence: PMID 16620771

50. HMR_0592, EC 2.3.1.51
   1-acylglycerol-3P-LD-PI pool + acyl-CoA-LD-PI pool => CoA + phosphatidate-LD-PI pool  (cytosol)
   Genes: ABHD5 or AGPAT4 or MBOAT2 or AGPAT5 or AGPAT3 or AGPAT2 or MBOAT1 or LCLAT1 or AGPAT1
   Evidence: PMID 16620771

51. HMR_0600, EC 3.1.3.4
   H2O + phosphatidate-LD-PI pool => 1,2-diacylglycerol-LD-PI pool + Pi  (cytosol)
   Genes: PLPP1 or LPIN2 or PLPPR2 or LPIN3 or LPIN1 or PLPP5 or PLPP4
   Evidence: PMID 8403799, 9370313

52. HMR_0607, EC 2.7.7.41
   CDP-diacylglycerol-LD-PI pool + PPi <=> CTP + phosphatidate-LD-PI pool  (cytosol)
   Genes: CDS2 or CDS1
   Evidence: PMID 1330695, 9370329

53. 1-Acylglycerol-3-Phosphate O-Acyltransferase, EC 2.3.1.51
   1-acylglycerol-3P-LD-SM pool + acyl-CoA-LD-SM pool => CoA + phosphatidate-LD-SM pool  (cytosol)
   Genes: ABHD5 or AGPAT4 or MBOAT2 or AGPAT5 or AGPAT3 or AGPAT2 or MBOAT1 or LCLAT1 or AGPAT1
   Evidence: PMID 16620771

54. Phosphatidate Phosphatase, EC 3.1.3.4
   H2O + phosphatidate-LD-SM pool => 1,2-diacylglycerol-LD-SM pool + Pi  (cytosol)
   Genes: PLPP1 or LPIN2 or PLPPR2 or LPIN3 or LPIN1 or PLPP5 or PLPP4
   Evidence: PMID 8403799, 9370313

55. HMR_0594, EC 2.3.1.51
   1-acylglycerol-3P-bile-PC pool + acyl-CoA-bile-PC pool => CoA + phosphatidate-bile-PC pool  (cytosol)
   Genes: ABHD5 or AGPAT4 or MBOAT2 or AGPAT5 or AGPAT3 or AGPAT2 or MBOAT1 or LCLAT1 or AGPAT1
   Evidence: PMID 16620771

56. HMR_0602, EC 3.1.3.4
   H2O + phosphatidate-bile-PC pool => 1,2-diacylglycerol-bile-PC pool + Pi  (cytosol)
   Genes: PLPP1 or LPIN2 or PLPPR2 or LPIN3 or LPIN1 or PLPP5 or PLPP4
   Evidence: PMID 15258914, 17463059

57. HMR_0610, EC 2.7.8.11
   CDP-diacylglycerol-LD-PI pool + inositol => CMP + H+ + PI pool  (cytosol)
   Genes: CDIPT
   Evidence: PMID 9370331

58. Formation of 1-Palmitoylglycerophosphoinositol by Phospholipase A2, EC 3.1.1.4
   H2O + PI pool => H+ + R Total 2 Position + 1-Palmitoylglycerophosphoinositol  (cytosol)
   Genes: PLA2G12A or PLA2G6 or PLA2G4B
   Evidence: PMID 1464738

59. Formation of 1-Arachidonoylglycerophosphoinositol by Phospholipase A2, EC 3.1.1.4
   H2O + PI pool => H+ + R Total 2 Position + 1-Arachidonoylglycerophosphoinositol  (cytosol)
   Genes: PLA2G12A or PLA2G6 or PLA2G4B
   Evidence: PMID 1464738

60. HMR_0613, EC 2.7.8.11
   CDP-diacylglycerol-LD-PI pool + inositol => CMP + H+ + PI pool  (endoplasmic reticulum)
   Genes: CDIPT
   Evidence: PMID 9370331

61. HMR_7591, EC 1.1.1.2
   1-acylglycerol-3P-LD-TG1 pool + NADP+ <=> acylglycerone-phosphate + H+ + NADPH  (cytosol)
   Genes: AKR1A1
   Evidence: PMID 7669785

62. HMR_7594, EC 2.5.1.26
   acylglycerone-phosphate + hexadecanol => alkyl-glycerone-3-phosphate + palmitate  (peroxisome)
   Genes: AGPS

63. HMR_7597
   alkyl-glycerone-3-phosphate + fatty acid-LD-TG2 pool => 2-acyl-1-alkyl-sn-glycero-3-phosphate + H2O  (cytosol)

64. HMR_7601, EC 1.14.99.19
   1-alkyl-2-acylglycerophosphoethanolamine + H+ + NADPH + O2 => 2 H2O + NADP+ + O-1-alk-1-enyl-2-acyl-sn-glycero-3-phosphoethanolamine  (cytosol)

65. ATP:Glycerone Phosphotransferase, EC 2.7.1.29
   ATP + glycerone => ADP + DHAP + H+  (extracellular)
   Genes: TKFC

66. HMR_8523, EC 3.1.4.4
   H2O + PC-LD pool => choline + phosphatidate-LD-PC pool  (Golgi apparatus)
   Genes: PLD1 or PLD3 or PLD2

67. Diacylglycerol Phosphate Kinase (Homo Sapiens), EC 2.7.1.107
   1,2-diacylglycerol-LD-TAG pool + ATP <=> ADP + H+ + phosphatidate-LD-TAG pool  (nucleus)
   Genes: DGKZ or DGKI

68. Phosphatidylethanolamine N-Methyltransferase, EC 2.1.1.17
   PE-LD pool + 3 SAM => 3 H+ + PC-LD pool + 3 SAH  (endoplasmic reticulum)
   Genes: PEMT
   Evidence: PMID 9989271

69. HMR_8525, EC 3.1.4.4
   H2O + PC-LD pool => choline + phosphatidate-LD-PC pool  (endoplasmic reticulum)
   Genes: PLD1 or PLD3 or PLD2

70. Phosphatidylserine Decarboxylase, EC 4.1.1.65
   H+ + PS-LD pool => CO2 + PE-LD pool  (mitochondria)
   Genes: PISD
   Evidence: PMID 15052331, 9370338

71. Phosphatidylethanolamine N-Methyltransferase, EC 2.1.1.17
   PE-LD pool + 3 SAM => 3 H+ + 3 SAH + PC-LD pool  (mitochondria)
   Genes: PEMT
   Evidence: PMID 9989271

72. Choline Phosphatase, EC 3.1.4.4
   H2O + PC-LD pool => choline + H+ + phosphatidate-LD-TAG pool  (mitochondria)
   Genes: PLD1
   Evidence: PMID 11481335, 8530346

73. Alcohol Dehydrogenase (NADP+), EC 1.1.1.2
   alkyl-glycerone-3-phosphate + H+ + NADPH => NADP+ + 1-Alkyl-Sn-Glycerol 3-Phosphate  (cytosol)
   Genes: AKR1A1
   Evidence: PMID 3615425

74. Formation of O-Arachidonoyl Ethanolamine, EC 3.1.2.2
   H2O + 1-Arachidonoyl-Sn-Glycero-3-Phosphoethanolamine => H+ + phosphatidate-LD-TAG pool + O-Arachidonoyl Ethanolamine  (extracellular)
   Genes: PLD1 or PLD2
   Evidence: PMID 19126434

75. Formation of C12:0-Ethanolamide
   H2O + 1-Didecanoylglycerophosphoethanolamine (C12:0 Pe) => phosphatidate-LD-TAG pool + C12:0-Ethanolamide, Didecanoyl Ethanolamide  (extracellular)
   Genes: PLD1 or PLD2
   Evidence: PMID 19126434

76. Formation of Dihomo-Gamma-Linolenoyl Ethanolamide
   H2O + 1-Dihomo-Linolenoylglycerophosphoethanolamine (20:3, Delta 8, 11, 14) => phosphatidate-LD-TAG pool + Dihomo-Gamma-Linolenoyl Ethanolamide  (extracellular)
   Genes: PLD1 or PLD2
   Evidence: PMID 19126434

77. Formation of Docosahexaenoyl Ethanolamide
   H2O + 1-Docosahexenoylglyceroethanolamine (Delta 4, 7, 10, 13, 16, 19), Lpe (22:6) => phosphatidate-LD-TAG pool + Docosahexaenoyl Ethanolamide  (extracellular)
   Genes: PLD1 or PLD2
   Evidence: PMID 19126434

78. Formation of Docosatetraenoyl Ethanolamide (22:4, Delta 7, 10, 13, 16)
   H2O + 1-Docosatetraenoyglycerophosphoethanolamine (22:4, Delta 7, 10, 13, 16) => phosphatidate-LD-TAG pool + Docosatetraenoyl Ethanolamide (22:4, Delta 7, 10, 13, 16)  (extracellular)
   Genes: PLD1 or PLD2
   Evidence: PMID 19126434

79. Formation of Heptadecanoyl Thanolamide (C17:0)
   H2O + 1-Pentadecanoylglycerophosphoethanolamine (C15:0 Pe) => phosphatidate-LD-TAG pool + Heptadecanoyl Thanolamide (C17:0)  (extracellular)
   Genes: PLD1 or PLD2
   Evidence: PMID 19126434

80. Formation of C16:1-Ethanolamide
   H2O + 1-Hexadecenoylglycerophosphoethanolamine (C16:1 Pe, Delta 9) => phosphatidate-LD-TAG pool + Hexadecenoyl Ethanolamide, C16:1-Ethanolamide (Delta 9)  (extracellular)
   Genes: PLD1 or PLD2
   Evidence: PMID 19126434

81. Formation of Oleoyl Ethanolamide
   H2O + 1-Oleoylglycerophosphoethanolamine (Delta 9) => phosphatidate-LD-TAG pool + Oleoyl Ethanolamide  (extracellular)
   Genes: PLD1 or PLD2
   Evidence: PMID 19126434

82. Formation of Linoleoyl Ethanolamide
   H2O + 1-Linoleoylglycerophosphoethanolamine (Delta 9,12) => phosphatidate-LD-TAG pool + Linoleoyl Ethanolamide  (extracellular)
   Genes: PLD1 or PLD2
   Evidence: PMID 19126434

83. Formation of Pentadecanoyl Thanolamide (C15:0)
   H2O + 1-Pentadecanoylglycerophosphoethanolamine (C15:0 Pe) => phosphatidate-LD-TAG pool + Pentadecanoyl Thanolamide (C15:0)  (extracellular)
   Genes: PLD1 or PLD2
   Evidence: PMID 19126434

84. Formation of Palmitoylethanolamide
   H2O + 1-Palmitoylglycerophosphoethanolamine => phosphatidate-LD-TAG pool + Palmitoylethanolamide  (extracellular)
   Genes: PLD1 or PLD2
   Evidence: PMID 19126434

85. Formation of Stearoyl Ethanolamide
   H2O + 1-Stearoylglycerophosphoethanolamine => phosphatidate-LD-TAG pool + Stearoyl Ethanolamide  (extracellular)
   Genes: PLD1 or PLD2
   Evidence: PMID 19126434

86. Formation of C14:0-Ethanolamide
   H2O + 1-Didecanoylglycerophosphoethanolamine (C12:0 Pe) => phosphatidate-LD-TAG pool + C14:0-Ethanolamide, Tetradecanoyl Ethanolamide  (extracellular)
   Genes: PLD1 or PLD2
   Evidence: PMID 19126434

87. Formation of C13:0-Ethanolamide
   H2O + 1-Tridecanoylglycerophosphoethanolamine (C13:0 Pe) => phosphatidate-LD-TAG pool + Tridecanoyl Thanolamide (C13:0)  (extracellular)
   Genes: PLD1 or PLD2
   Evidence: PMID 19126434

88. HMR_7611, EC 3.1.1.47
   2-acetyl-1-alkyl-sn-glycero-3-phosphocholine + H2O => 1-organyl-2-lyso-sn-glycero-3-phosphocholine + acetate + H+  (cytosol)
   Genes: PAFAH1B1 or PAFAH1B3 or PAFAH2 or PAFAH1B2

89. HMR_7613, EC 2.3.1.67
   1-organyl-2-lyso-sn-glycero-3-phosphocholine + acetyl-CoA => 2-acetyl-1-alkyl-sn-glycero-3-phosphocholine + CoA  (cytosol)
   Genes: LPCAT2 or LPCAT1

90. HMR_8518, EC 3.1.1.47
   2-acetyl-1-alkyl-sn-glycero-3-phosphocholine + H2O => 1-alkyl-2-lysoglycerol-3-phosphocholine + acetate + H+  (cytosol)
   Genes: PAFAH1B1 or PAFAH1B3 or PAFAH2 or PAFAH1B2

91. HMR_8521
   1-alkyl-2-lysoglycerol-3-phosphocholine + acetyl-CoA => 2-acetyl-1-alkyl-sn-glycero-3-phosphocholine + CoA  (cytosol)
   Genes: LPCAT2 or LPCAT1 or LPCAT4

Genes: GK5, GK, CHPT1, CEPT1, GPD1L, GPD2, GPAM, GPAT3, GPAT4, ABHD5, AGPAT4, MBOAT2, AGPAT5, AGPAT3, AGPAT2, MBOAT1, LCLAT1, AGPAT1, CDS2, CDS1, PGS1, CRLS1, PLPP1, LPIN2, PLPPR2, LPIN3, LPIN1, PLPP5, PLPP4, CDIPT, SELENOI, PISD, PTDSS2, PTDSS1, PLD1, PLD3, PLD2, PLD6, PLA2G4C, PLA2G12A, PLAAT3, PLA2G6, PLA2G4B, LPCAT2, LPCAT3, LPCAT1, LPCAT4, LYPLA2, PNPLA6, PLA2G15, LYPLA1, PNPLA8, CLCF1, LCAT, GPCPD1, CHKB, CHKA, PCYT1A, ETNK1, PCYT2, PEMT, AKR1A1, AGPS, PAFAH1B1, PAFAH1B3, PAFAH2, PAFAH1B2, TKFC, DGKZ, DGKI, PTPMT1

Subsystem: Glycerophospholipid metabolism